Cardiolipin Biosynthesis CL(13:0/13:0/16:0/i-24:0) (SMP0225123)

Organism: Homo sapiens
Category: Metabolite Pathway / Metabolic

Summary
Cardiolipin (CL) is an important component of the inner mitochondrial membrane where it constitutes about 20% of the total lipid composition. It is essential for the optimal function of numerous enzymes that are involved in mitochondrial energy metabolism (Wikipedia). Cardiolipin biosynthesis occurs mainly in the mitochondria, but there also exists an alternative synthesis route for CDP-diacylglycerol that takes place in the endoplasmic reticulum. This second route may supplement this pathway. All membrane-localized enzymes are coloured dark green in the image. First, dihydroxyacetone phosphate (or glycerone phosphate) from glycolysis is used by the cytosolic enzyme glycerol-3-phosphate dehydrogenase [NAD(+)] to synthesize sn-glycerol 3-phosphate. Second, the mitochondrial outer membrane enzyme glycerol-3-phosphate acyltransferase esterifies an acyl-group to the sn-1 position of sn-glycerol 3-phosphate to form 1-acyl-sn-glycerol 3-phosphate (lysophosphatidic acid or LPA). Third, the enzyme 1-acyl-sn-glycerol-3-phosphate acyltransferase converts LPA into phosphatidic acid (PA or 1,2-diacyl-sn-glycerol 3-phosphate) by esterifying an acyl-group to the sn-2 position of the glycerol backbone. PA is then transferred to the inner mitochondrial membrane to continue cardiolipin synthesis. Fourth, magnesium-dependent phosphatidate cytidylyltransferase catalyzes the conversion of PA into CDP-diacylglycerol. Fifth, CDP-diacylglycerol--glycerol-3-phosphate 3-phosphatidyltransferase synthesizes phosphatidylglycerophosphate (PGP). Sixth, phosphatidylglycerophosphatase and protein-tyrosine phosphatase dephosphorylates PGP to form phosphatidylglycerol (PG). Last, cardiolipin synthase catalyzes the synthesis of cardiolipin by transferring a phosphatidyl group from a second CDP-diacylglycerol to PG. It requires a divalent metal cation cofactor.

Reactions among these elements
1. Dihydroxyacetone phosphate + NADH => Glycerol 3-phosphate + NAD; catalyst: Glycerol-3-phosphate dehydrogenase [NAD(+)], cytoplasmic (GPD1)

Proteins
Glycerol-3-phosphate dehydrogenase [NAD(+)], cytoplasmic (GPD1, P21695); 1-Acyl-sn-glycerol-3-phosphate acyltransferase epsilon (AGPAT5, Q9NUQ2); Phosphatidate cytidylyltransferase 2 (CDS2, O95674); CDP-diacylglycerol--glycerol-3-phosphate 3-phosphatidyltransferase, mitochondrial (PGS1, Q32NB8); Phosphatidylglycerophosphatase and protein-tyrosine phosphatase 1 (PTPMT1, Q8WUK0); Cardiolipin synthase (CRLS1, Q9UJA2); Glycerol-3-phosphate acyltransferase

Genes in the diagram
GPAM

Metabolites
Coenzyme A; Cytidine monophosphate; Cytidine triphosphate; Dihydroxyacetone phosphate; Glycerol 3-phosphate; Hydrogen Ion; NAD; NADH; PG(16:0/16:0); Phosphate; Pyrophosphate; Tridecanoyl-CoA; Water

References
PMID 16678169, PMID 21173190, PMID 22409430, PMID 16460752, PMID 24549054, PMID 7772607, PMID 14702039, PMID 17974005